# Cardiolipin Biosynthesis CL(20:2(11Z,14Z)/20:4(5Z,8Z,11Z,14Z)/16:0/14:0) (PW251895)

Organism: Homo sapiens
Category: Metabolic

## Summary
Cardiolipin (CL) is an important component of the inner mitochondrial membrane where it constitutes about 20% of the total lipid composition. It is essential for the optimal function of numerous enzymes that are involved in mitochondrial energy metabolism (Wikipedia). Cardiolipin biosynthesis occurs mainly in the mitochondria, but there also exists an alternative synthesis route for CDP-diacylglycerol that takes place in the endoplasmic reticulum. This second route may supplement this pathway. All membrane-localized enzymes are coloured dark green in the image. First, dihydroxyacetone phosphate (or glycerone phosphate) from glycolysis is used by the cytosolic enzyme glycerol-3-phosphate dehydrogenase [NAD(+)] to synthesize sn-glycerol 3-phosphate. Second, the mitochondrial outer membrane enzyme glycerol-3-phosphate acyltransferase esterifies an acyl-group to the sn-1 position of sn-glycerol 3-phosphate to form 1-acyl-sn-glycerol 3-phosphate (lysophosphatidic acid or LPA). Third, the enzyme 1-acyl-sn-glycerol-3-phosphate acyltransferase converts LPA into phosphatidic acid (PA or 1,2-diacyl-sn-glycerol 3-phosphate) by esterifying an acyl-group to the sn-2 position of the glycerol backbone. PA is then transferred to the inner mitochondrial membrane to continue cardiolipin synthesis. Fourth, magnesium-dependent phosphatidate cytidylyltransferase catalyzes the conversion of PA into CDP-diacylglycerol. Fifth, CDP-diacylglycerol--glycerol-3-phosphate 3-phosphatidyltransferase synthesizes phosphatidylglycerophosphate (PGP). Sixth, phosphatidylglycerophosphatase and protein-tyrosine phosphatase dephosphorylates PGP to form phosphatidylglycerol (PG). Last, cardiolipin synthase catalyzes the synthesis of cardiolipin by transferring a phosphatidyl group from a second CDP-diacylglycerol to PG. It requires a divalent metal cation cofactor.

## Reactions among these elements
1. Dihydroxyacetone phosphate + NADH => Glycerol 3-phosphate + NAD; catalysed by Glycerol-3-phosphate dehydrogenase [NAD(+)], cytoplasmic (GPD1)
2. Eicosadienoyl-CoA + Glycerol 3-phosphate => Coenzyme A + LysoPA(20:2(11Z,14Z)/0:0); catalysed by Glycerol-3-phosphate acyltransferase (GPAM)
3. LysoPA(20:2(11Z,14Z)/0:0) + Arachidonyl-CoA => Coenzyme A + PA(20:2(11Z,14Z)/20:4(5Z,8Z,11Z,14Z)); catalysed by 1-Acyl-sn-glycerol-3-phosphate acyltransferase epsilon

## Proteins
Glycerol-3-phosphate dehydrogenase [NAD(+)], cytoplasmic (GPD1, P21695); 1-Acyl-sn-glycerol-3-phosphate acyltransferase epsilon (AGPAT5, Q9NUQ2); Phosphatidate cytidylyltransferase 2 (CDS2, O95674); CDP-diacylglycerol--glycerol-3-phosphate 3-phosphatidyltransferase, mitochondrial (PGS1, Q32NB8); Phosphatidylglycerophosphatase and protein-tyrosine phosphatase 1 (PTPMT1, Q8WUK0); Cardiolipin synthase (CRLS1, Q9UJA2); Glycerol-3-phosphate acyltransferase

## Genes in the diagram
GPAM

## Metabolites
Arachidonyl-CoA; CDP-DG(16:0/14:0); Coenzyme A; Cytidine monophosphate; Cytidine triphosphate; Dihydroxyacetone phosphate; Eicosadienoyl-CoA; Glycerol 3-phosphate; Hydrogen Ion; LysoPA(20:2(11Z,14Z)/0:0); NAD; NADH; PA(20:2(11Z,14Z)/20:4(5Z,8Z,11Z,14Z)); PG(16:0/16:0); Phosphate; Pyrophosphate; Water

## References
PMID 16678169, PMID 21173190, PMID 22409430, PMID 18238778, PMID 16460752